iS_1188 (pascalaldo/bigg_models_data): Exchange/demand reaction
Organism: an organism or community that the file does not name
173 reactions.
The model file names no subsystems; reactions are grouped by the subsystem or pathway that their identifiers have in BiGG, VMH, KEGG or MetaCyc, so a group may be only a fragment of its pathway.

Boundary reactions, cytosol, leaves the system: 5'-deoxyribose; S-Adenosyl-4-methylthio-2-oxobutanoate.

Boundary reactions, extracellular space, leaves the system: 1,5-Diaminopentane; 2-Dehydro-3-deoxy-D-gluconate; 4-Aminobutanoate; 4-Hydroxyphenylacetaldehyde; Acetate; Acetoacetate; Acetaldehyde; N-Acetyl-D-galactosamine; N-Acetyl-D-glucosamine; N-Acetyl-D-mannosamine; N-Acetylneuraminate; Adenine; Adenosine; Adenosylcobalamin; 2-Oxoglutarate; D-Alanyl-D-alanine; Allantoin; AMP; Arbutin; arsenite; Biotin; Butyrate (n-C4:0); butanesulfonate; Cobinamide; Cadmium; Cys-Gly; Choline; N,N'-diacetylchitobiose; Citrate; CMP; L-Carnitine; Cytosine; Cyanate; Cytidine; Deoxycytidine; Dodecanoate (n-C12:0); Deoxyguanosine; Deoxyinosine; Dimethyl sulfide; Dimethyl sulfoxide; Dopamine; dTMP; Deoxyuridine; Ethanolamine; ethanesulfonate; Ethanol; Formaldehyde; Ferrichrome; Formate; D-Fructose; D-Fructuronate; Fumarate; D-Glucose 6-phosphate; D-Galactose; Galactitol; D-Galacturonate; D-Glucosamine; gamma-butyrobetaine; D-Gluconate; D-Glucarate; D-Glucuronate; Glycine; Glycine betaine; Glycerol; Glycerol 3-phosphate; Glycolate; Guanosine; Oxidized glutathione; Reduced glutathione; GTP; Guanine; H2; Hydrogen peroxide; Hydrogen sulfide; Hexadecanoate (n-C16:0); Hg2+; Hypoxanthine; Indole; myo-Inositol; Inosine; Isethionic acid; Lactose; Maltose; Maltohexaose; Maltotriose; D-Mannose; D-Mannose 6-phosphate; Melibiose; Methanol; D-Mannitol; methanesulfonate; Nitrous oxide; NMN; Nitric oxide; Nitrite; Nitrate; octadecanoate (n-C18:0); octadecenoate (n-C18:1); Ornithine; Orotate; Phenethylamine; Protoheme; Propionate (n-C3:0); Propanal; Phenylpropanoate; Phosphonate; Putrescine; Pyridoxamine; Pyridoxal; Pyridoxine; Pyruvate; L-Rhamnose; Shikimate; Sulfite; Spermidine; Succinate; Sucrose; sulfoacetate; Taurine; Thiamin; Thymine; Thymidine; trimethylamine; Trimethylamine N-oxide; Trehalose; Thiosulfate; tetradecanoate (n-C14:0); Tyramine; Uracil; Urea; Uridine; Xanthine; Xanthosine; 4-Hydroxyphenylacetate; 4-Aminobenzoate; cis-Aconitate; Tetrathionate; Oxaloacetate; 2-Deoxy-D-ribose; Diacetyl; cellobiose; (R,R)-2,3-Butanediol; 1,3-Propanediol; Benzoate; Phenylacetic acid; Salicin; D Galactosamine; Raffinose.

Boundary reactions, extracellular space, both ways: Calcium; Cob(I)alamin; Chloride; CO2; Co2+; Cu2+; Fe2+; Fe3+; H+; H2O; potassium; magnesium; Mn2+; Molybdate; Sodium; Nicotinate; Ammonium; nickel; O2; Phosphate; Selenate; Sulfate; Zinc.